outputC (diCenzo-GC/Tn-Core): Terpenoid backbone biosynthesis
Organism: an organism or community that the file does not name
12 reactions and 6 genes.
The model file names no subsystems; reactions are grouped by the subsystem or pathway that their identifiers have in BiGG, VMH, KEGG or MetaCyc, so a group may be only a fragment of its pathway.

1. isopentenyl-diphosphate:NAD(P)+ oxidoreductase, EC 1.17.1.2
   H+ + NADPH + 1-Hydroxy-2-methyl-2-butenyl 4-diphosphate -> H2O + NADP + Isopentenyldiphosphate  (cytosol)
   Genes: smc00016

2. Geranyl-diphosphate:isopentenyl-diphosphate geranyltrans-transferase, EC 2.5.1.10
   Isopentenyldiphosphate + Geranyldiphosphate -> PPi + Farnesyldiphosphate  (cytosol)
   Genes: smc03884

3. Undecaprenyl diphosphate synthase, EC 2.5.1.31
   8 Isopentenyldiphosphate + Farnesyldiphosphate -> 8 PPi + Bactoprenyl diphosphate  (cytosol)
   Genes: smc02097

4. Hexaprenyl-pyrophosphate-synthase, EC 2.5.1.83
   3 Isopentenyldiphosphate + Farnesyldiphosphate -> 3 PPi + all-trans-Hexaprenyl diphosphate  (cytosol)
   Genes: unknown gene

5. Dimethylallyl-diphosphate:isopentenyl-diphosphate, EC 2.5.1.1
   Isopentenyldiphosphate + DMAPP -> PPi + Geranyldiphosphate  (cytosol)
   Genes: smc03884

6. dimethyallyl diphosphate:NADP+ oxidoreductase, EC 1.17.1.2
   H+ + NADPH + 1-Hydroxy-2-methyl-2-butenyl 4-diphosphate -> H2O + NADP + DMAPP  (cytosol)
   Genes: smc00016

7. 1-Deoxy-D-xylulose-5-phosphate isomeroreductase, EC 1.1.1.267
   NADP + 2-C-methyl-D-erythritol4-phosphate <-> H+ + NADPH + 1-deoxy-D-xylulose5-phosphate  (cytosol)
   Genes: smc03105

8. 1-hydroxy-2-methyl-2-(E)-butenyl 4-diphosphate reductase (ipdp), EC 1.17.1.2
   H+ + NADH + 1-Hydroxy-2-methyl-2-butenyl 4-diphosphate -> H2O + NAD + Isopentenyldiphosphate  (cytosol)
   Genes: smc00016

9. 1-hydroxy-2-methyl-2-(E)-butenyl 4-diphosphate reductase (dmpp), EC 1.17.1.2
   H+ + NADH + 1-Hydroxy-2-methyl-2-butenyl 4-diphosphate -> H2O + NAD + DMAPP  (cytosol)
   Genes: smc00016

10. CTP: 2-C-Methyl-D-erythritol 4-phosphate cytidylyltransferase, EC 2.7.7.60
   CTP + 2-C-methyl-D-erythritol4-phosphate <-> PPi + 4--cytidine5-diphospho-2-C-methyl-D-erythritol  (cytosol)
   Genes: smc01040

11. ATP: 4-(Cytidine 5'-diphospho)-2-C-methyl-D-erythritol, EC 2.7.1.148
   ATP + 4--cytidine5-diphospho-2-C-methyl-D-erythritol <-> ADP + 2-phospho-4--cytidine5-diphospho-2-C-methyl-D-erythritol  (cytosol)
   Genes: smc00862

12. 2-Phospho-4-(cytidine 5'-diphospho)-2-C-methyl-D-erythritol, EC 4.6.1.12
   2-phospho-4--cytidine5-diphospho-2-C-methyl-D-erythritol <-> 2-C-methyl-D-erythritol2-4-cyclodiphosphate + CMP  (cytosol)
   Genes: smc01040

Genes: smc01040, smc00862, smc00016, smc03105, smc03884, smc02097